Bacteroides vulgatus ERR1022358 (petemeng/metagenomics-best-practices): Methionine and cysteine metabolism
Organism: an organism or community that the file does not name
6 reactions and 8 genes.
The model file names no subsystems; reactions are grouped by the subsystem or pathway that their identifiers have in BiGG, VMH, KEGG or MetaCyc, so a group may be only a fragment of its pathway.

reaction | equation | compartment | EC | gene rule | PMID
AHCYSNS_r: S-adenosylhomocysteine nucleosidase reversible | S-Adenosyl-L-homocysteine + H2O ⇌ Adenine + S-Ribosyl-L-homocysteine | cytosol | 3.2.2.9 | ERR1022358.contigs.RAST.CDS.623 and ERR1022358.contigs.RAST.CDS.623 | -
METSOXR1r: L-methionine-S-oxide reductase, reversible | L-Methionine Sulfoxide + Reduced thioredoxin ⇌ H2O + L-methionine + Oxidized thioredoxin | cytosol | 1.8.4.13, 1.8.4.14 | ERR1022358.contigs.RAST.CDS.78 | -
METSr: 5-MethyltetrahydrofolateL-homocysteine S-methyltransferase | 5-Methyltetrahydrofolate + L-homocysteine ⇌ H+ + L-methionine + 5,6,7,8-Tetrahydrofolate | cytosol | 2.1.1.13 | ERR1022358.contigs.RAST.CDS.2461 or ERR1022358.contigs.RAST.CDS.2357 or ERR1022358.contigs.RAST.CDS.525 | -
CYSS3r: cysteine synthase (Thiosulfate) | O-Acetyl-L-serine + Reduced thioredoxin + thiosulfate(2-) ⇌ Acetate + L-cysteine + H+ + Sulfite + Oxidized thioredoxin | cytosol | 2.5.1.47 | ERR1022358.contigs.RAST.CDS.1683 | -
SERATi: Serine acetyltransferase (EC 2.3.1.30) | Acetyl-CoA + L-serine → O-Acetyl-L-serine + CoA | cytosol | 2.3.1.30 | ERR1022358.contigs.RAST.CDS.1471 | -
r0060: L-Serine Ammonia-Lyase Ec:4.3.1.17 | L-serine → Ammonium + Pyruvate | cytosol | 4.3.1.17 | ERR1022358.contigs.RAST.CDS.388 and ERR1022358.contigs.RAST.CDS.388 | -

Genes: ERR1022358.contigs.RAST.CDS.623, ERR1022358.contigs.RAST.CDS.1683, ERR1022358.contigs.RAST.CDS.78, ERR1022358.contigs.RAST.CDS.2461, ERR1022358.contigs.RAST.CDS.2357, ERR1022358.contigs.RAST.CDS.525, ERR1022358.contigs.RAST.CDS.1471, ERR1022358.contigs.RAST.CDS.388